Cardiolipin Biosynthesis CL(11:0/i-12:0/13:0/21:0) (SMP0261043)

Organism: Mus musculus
Category: Metabolite Pathway / Metabolic

Summary
Cardiolipin (CL) is an important component of the inner mitochondrial membrane where it constitutes about 20% of the total lipid composition. It is essential for the optimal function of numerous enzymes that are involved in mitochondrial energy metabolism (Wikipedia). Cardiolipin biosynthesis occurs mainly in the mitochondria, but there also exists an alternative synthesis route for CDP-diacylglycerol that takes place in the endoplasmic reticulum. This second route may supplement this pathway. All membrane-localized enzymes are coloured dark green in the image. First, dihydroxyacetone phosphate (or glycerone phosphate) from glycolysis is used by the cytosolic enzyme glycerol-3-phosphate dehydrogenase [NAD(+)] to synthesize sn-glycerol 3-phosphate. Second, the mitochondrial outer membrane enzyme glycerol-3-phosphate acyltransferase esterifies an acyl-group to the sn-1 position of sn-glycerol 3-phosphate to form 1-acyl-sn-glycerol 3-phosphate (lysophosphatidic acid or LPA). Third, the enzyme 1-acyl-sn-glycerol-3-phosphate acyltransferase converts LPA into phosphatidic acid (PA or 1,2-diacyl-sn-glycerol 3-phosphate) by esterifying an acyl-group to the sn-2 position of the glycerol backbone. PA is then transferred to the inner mitochondrial membrane to continue cardiolipin synthesis. Fourth, magnesium-dependent phosphatidate cytidylyltransferase catalyzes the conversion of PA into CDP-diacylglycerol. Fifth, CDP-diacylglycerol--glycerol-3-phosphate 3-phosphatidyltransferase synthesizes phosphatidylglycerophosphate (PGP). Sixth, phosphatidylglycerophosphatase and protein-tyrosine phosphatase dephosphorylates PGP to form phosphatidylglycerol (PG). Last, cardiolipin synthase catalyzes the synthesis of cardiolipin by transferring a phosphatidyl group from a second CDP-diacylglycerol to PG. It requires a divalent metal cation cofactor.

References
PMID 3027100, PMID 3755721, PMID 3015943, PMID 1721057, PMID 16682971, PMID 16141072